28445.10 (emmamglass/ProbioticsAndWomensHealth): Tetracycline biosynthesis
Organism: Mycobacterium intermedium
3 reactions and 4 genes.
The model file names no subsystems; reactions are grouped by the subsystem or pathway that their identifiers have in BiGG, VMH, KEGG or MetaCyc, so a group may be only a fragment of its pathway.
Gene identifiers with a prefix, such as mana:MAMMFC1_01617, appear to be sequence matches in KEGG and can belong to other species.

1. rxn07132, EC 1.1.1.-
   18-Carbamoyl-3,5,7,9,11,13,15,17-octaoxo-octadecanoyl-[acp] + NADH + H+ <=> 18-Carbamoyl-9-hydroxy-3,5,7,11,13,15,17-octaoxo-octadecanoyl-[acp] + NAD  (cytosol)
   Genes: mana:MAMMFC1_01617

2. S-adenosyl-L-methionine:pretetramid C-methyltransferase, EC 2.1.1.-, 2.1.1.M31
   1,3,10,11,12-pentahydroxytetracene-2-carboxamide + S-Adenosyl-L-methionine => S-Adenosyl-homocysteine + H+ + 6-Methylpretetramide  (cytosol)
   Genes: msa:Mycsm_04325

3. 6-methylpretetramide,NADPH:oxygen oxidoreductase (4-hydroxylating), EC 1.14.-.-, 1.14.13.232
   6-Methylpretetramide + NADPH + O2 + H+ => 4-Hydroxy-6-methylpretetramide + H2O + NADP  (cytosol)
   Genes: sgs:AVL59_46200 or ag:AAZ78329